# Nucleotide metabolism - Pseudarthrobacter sp. NIBRBAC000502770
KEGG pathway psnb01232
Organism: Pseudarthrobacter sp. NIBRBAC000502770 (Prokaryotes > Bacteria > Actinomycetota > Pseudarthrobacter)
Genes are placed on KEGG's reference pathway by orthology. The organism may not use every step.
Only part of this genome's gene assignments is listed here.
Class: Pathway map

Deoxyribonucleotide biosynthesis, ADP/GDP/CDP/UDP => dATP/dGTP/dCTP/dUTP (module M00053, partly present):
1. ADP => dADP. dADP + Thioredoxin disulfide + H2O <=> Thioredoxin + ADP (R02017, EC 1.17.4.1). Catalysed by ribonucleoside-diphosphate reductase alpha chain: nrdE (NIBR502770_08835); ribonucleoside-diphosphate reductase beta chain: nrdF (NIBR502770_08830).
2. dADP <=> dATP. Reaction R01137.
3. New starting compound: GDP => dGDP. dGDP + Thioredoxin disulfide + H2O <=> GDP + Thioredoxin (R02019, EC 1.17.4.1). Catalysed by ribonucleoside-diphosphate reductase alpha chain: nrdE; ribonucleoside-diphosphate reductase beta chain: nrdF.
4. dGDP <=> dGTP. Reaction R01857.
5. New starting compound: CDP => dCDP. dCDP + Thioredoxin disulfide + H2O <=> Thioredoxin + CDP (R02024, EC 1.17.4.1). Catalysed by ribonucleoside-diphosphate reductase alpha chain: nrdE; ribonucleoside-diphosphate reductase beta chain: nrdF.
6. dCDP <=> dCTP. Reaction R02326.
7. New starting compound: UDP <=> dUDP. dUDP + Thioredoxin disulfide + H2O <=> Thioredoxin + UDP (R02018, EC 1.17.4.1). Catalysed by ribonucleoside-diphosphate reductase alpha chain: nrdE; ribonucleoside-diphosphate reductase beta chain: nrdF.
8. dUDP <=> dUTP. Reaction R02331.

Guanine ribonucleotide degradation, GMP => Urate (module M00959, partly present):
1. GMP => Guanosine. GMP + H2O <=> Guanosine + Orthophosphate (R01227, EC 3.1.3.5). Catalysed by 5'-nucleotidase: NIBR502770_20685.
2. Guanosine <=> Guanine. Guanosine + Orthophosphate <=> Guanine + alpha-D-Ribose 1-phosphate (R02147, EC 2.4.2.1). Catalysed by purine-nucleoside phosphorylase: NIBR502770_03755.
3. Guanine => Xanthine. Reaction R01676.
4. Xanthine => Urate. Reaction R02103 or R02107.

Further reactions:
  dUMP => dTMP. dUMP + 5,10-Methylenetetrahydrofolate <=> Dihydrofolate + dTMP (R02101, EC 2.1.1.45). Catalysed by thymidylate synthase: NIBR502770_12640.
  IMP => Inosine. IMP + H2O <=> Inosine + Orthophosphate (R01126, EC 3.1.3.5). Catalysed by 5'-nucleotidase: NIBR502770_20685.
  AMP => Adenosine. AMP + H2O <=> Adenosine + Orthophosphate (R00183, EC 3.1.3.5). Catalysed by 5'-nucleotidase: NIBR502770_20685.
  Inosine <=> Hypoxanthine. Inosine + Orthophosphate <=> Hypoxanthine + alpha-D-Ribose 1-phosphate (R01863, EC 2.4.2.1). Catalysed by purine-nucleoside phosphorylase: NIBR502770_03755.
  N6-(1,2-Dicarboxyethyl)-AMP => AMP. N6-(1,2-Dicarboxyethyl)-AMP <=> Fumarate + AMP (R01083, EC 4.3.2.2). Catalysed by adenylosuccinate lyase: purB (NIBR502770_17310).
  GMP <=> GDP. ATP + GMP <=> ADP + GDP (R00332, EC 2.7.4.8). Catalysed by guanylate kinase: NIBR502770_08295.
  Hypoxanthine => IMP. IMP + Diphosphate <=> Hypoxanthine + 5-Phospho-alpha-D-ribose 1-diphosphate (R01132, EC 2.4.2.8). Catalysed by hypoxanthine phosphoribosyltransferase: hpt (NIBR502770_19110).
  dGMP => Deoxyguanosine. dGMP + H2O <=> Deoxyguanosine + Orthophosphate (R01968, EC 3.1.3.5). Catalysed by 5'-nucleotidase: NIBR502770_20685.
  Deoxyguanosine <=> Guanine. Deoxyguanosine + Orthophosphate <=> Guanine + 2-Deoxy-D-ribose 1-phosphate (R01969, EC 2.4.2.1). Catalysed by purine-nucleoside phosphorylase: NIBR502770_03755.
  Guanine => GMP. GMP + Diphosphate <=> Guanine + 5-Phospho-alpha-D-ribose 1-diphosphate (R01229, EC 2.4.2.8). Catalysed by hypoxanthine phosphoribosyltransferase: hpt.
  dGMP <=> dGDP. ATP + dGMP <=> ADP + dGDP (R02090, EC 2.7.4.8). Catalysed by guanylate kinase: NIBR502770_08295.
  Uracil => UMP. UMP + Diphosphate <=> Uracil + 5-Phospho-alpha-D-ribose 1-diphosphate (R00966, EC 2.4.2.9). Catalysed by pyrimidine operon attenuation protein / uracil phosphoribosyltransferase: pyrR (NIBR502770_08335).
  UMP => Uridine. UMP + H2O <=> Uridine + Orthophosphate (R00963, EC 3.1.3.5). Catalysed by 5'-nucleotidase: NIBR502770_20685.
  Uridine => Uracil. Uridine + H2O <=> Uracil + D-Ribose (R01080, EC 3.2.2.3). Catalysed by inosine/uridine nucleosidase: NIBR502770_18540.
  CMP => Cytidine. CMP + H2O <=> Cytidine + Orthophosphate (R00511, EC 3.1.3.5). Catalysed by 5'-nucleotidase: NIBR502770_20685.
  CMP <=> CDP. ATP + CMP <=> ADP + CDP (R00512, EC 2.7.4.25). Catalysed by CMP/dCMP kinase: cmk (NIBR502770_05045).
  dUMP => Deoxyuridine. dUMP + H2O <=> Deoxyuridine + Orthophosphate (R02102, EC 3.1.3.5). Catalysed by 5'-nucleotidase: NIBR502770_20685.
  dCMP => Deoxycytidine. dCMP + H2O <=> Deoxycytidine + Orthophosphate (R01664, EC 3.1.3.5). Catalysed by 5'-nucleotidase: NIBR502770_20685.
  dCMP <=> dCDP. ATP + dCMP <=> ADP + dCDP (R01665, EC 2.7.4.25). Catalysed by CMP/dCMP kinase: cmk.
  dTMP => Thymidine. dTMP + H2O <=> Thymidine + Orthophosphate (R01569, EC 3.1.3.5). Catalysed by 5'-nucleotidase: NIBR502770_20685.
  dTTP => dTMP. dTTP + H2O <=> dTMP + Diphosphate (R11323, EC 3.6.1.9). Catalysed by nucleoside triphosphate diphosphatase: NIBR502770_03295.
  Inosine => Hypoxanthine. Inosine + H2O <=> Hypoxanthine + D-Ribose (R01770, EC 3.2.2.2). Catalysed by inosine/uridine nucleosidase: NIBR502770_18540.
  Adenosine <=> Adenine. Adenosine + Orthophosphate <=> Adenine + alpha-D-Ribose 1-phosphate (R01561, EC 2.4.2.1). Catalysed by purine-nucleoside phosphorylase: NIBR502770_03755.
  Xanthine => Xanthosine 5'-phosphate. Xanthosine 5'-phosphate + Diphosphate <=> Xanthine + 5-Phospho-alpha-D-ribose 1-diphosphate (R02142, EC 2.4.2.8). Catalysed by hypoxanthine phosphoribosyltransferase: hpt.
  Xanthosine 5'-phosphate => Xanthosine. Xanthosine 5'-phosphate + H2O <=> Xanthosine + Orthophosphate (R02719, EC 3.1.3.5). Catalysed by 5'-nucleotidase: NIBR502770_20685.
  Xanthosine <=> Xanthine. Xanthosine + Orthophosphate <=> Xanthine + alpha-D-Ribose 1-phosphate (R02297, EC 2.4.2.1). Catalysed by purine-nucleoside phosphorylase: NIBR502770_03755.
  ATP => AMP. ATP + H2O <=> AMP + Diphosphate (R00087, EC 3.6.1.9). Catalysed by nucleoside triphosphate diphosphatase: NIBR502770_03295.
  GTP => GMP. GTP + H2O <=> GMP + Diphosphate (R00426, EC 3.6.1.9). Catalysed by nucleoside triphosphate diphosphatase: NIBR502770_03295.
  UTP => UMP. UTP + H2O <=> UMP + Diphosphate (R00662, EC 3.6.1.9). Catalysed by nucleoside triphosphate diphosphatase: NIBR502770_03295.
  CTP => CMP. CTP + H2O <=> CMP + Diphosphate (R00515, EC 3.6.1.9). Catalysed by nucleoside triphosphate diphosphatase: NIBR502770_03295.
  XTP => Xanthosine 5'-phosphate. XTP + H2O <=> Xanthosine 5'-phosphate + Diphosphate (R02720, EC 3.6.1.66). Catalysed by XTP/dITP diphosphohydrolase: rdgB (NIBR502770_09915).
  dITP => 2'-Deoxyinosine 5'-phosphate. dITP + H2O <=> 2'-Deoxyinosine 5'-phosphate + Diphosphate (R03531, EC 3.6.1.66). Catalysed by XTP/dITP diphosphohydrolase: rdgB.
  2'-Deoxyinosine 5'-phosphate => Deoxyinosine. 2'-Deoxyinosine 5'-phosphate + H2O <=> Deoxyinosine + Orthophosphate (R12958, EC 3.1.3.5). Catalysed by 5'-nucleotidase: NIBR502770_20685.
  Deoxyinosine <=> Hypoxanthine. Deoxyinosine + Orthophosphate <=> Hypoxanthine + 2-Deoxy-D-ribose 1-phosphate (R02748, EC 2.4.2.1). Catalysed by purine-nucleoside phosphorylase: NIBR502770_03755.
  dAMP => Deoxyadenosine. dAMP + H2O <=> Deoxyadenosine + Orthophosphate (R02088, EC 3.1.3.5). Catalysed by 5'-nucleotidase: NIBR502770_20685.
  Deoxyadenosine <=> Adenine. Deoxyadenosine + Orthophosphate <=> Adenine + 2-Deoxy-D-ribose 1-phosphate (R02557, EC 2.4.2.1). Catalysed by purine-nucleoside phosphorylase: NIBR502770_03755.

Modules complete in this genome:
  Adenine ribonucleotide biosynthesis, IMP => ADP,ATP (M00049)
